Cardiolipin Biosynthesis CL(i-13:0/14:0/i-18:0/21:0) (SMP0231588, PW233331)

Organism: Homo sapiens
Category: Metabolite Pathway / Metabolic

Description:
Cardiolipin (CL) is an important component of the inner mitochondrial membrane where it constitutes about 20% of the total lipid composition. It is essential for the optimal function of numerous enzymes that are involved in mitochondrial energy metabolism (Wikipedia). Cardiolipin biosynthesis occurs mainly in the mitochondria, but there also exists an alternative synthesis route for CDP-diacylglycerol that takes place in the endoplasmic reticulum. This second route may supplement this pathway. All membrane-localized enzymes are coloured dark green in the image. First, dihydroxyacetone phosphate (or glycerone phosphate) from glycolysis is used by the cytosolic enzyme glycerol-3-phosphate dehydrogenase [NAD(+)] to synthesize sn-glycerol 3-phosphate. Second, the mitochondrial outer membrane enzyme glycerol-3-phosphate acyltransferase esterifies an acyl-group to the sn-1 position of sn-glycerol 3-phosphate to form 1-acyl-sn-glycerol 3-phosphate (lysophosphatidic acid or LPA). Third, the enzyme 1-acyl-sn-glycerol-3-phosphate acyltransferase converts LPA into phosphatidic acid (PA or 1,2-diacyl-sn-glycerol 3-phosphate) by esterifying an acyl-group to the sn-2 position of the glycerol backbone. PA is then transferred to the inner mitochondrial membrane to continue cardiolipin synthesis. Fourth, magnesium-dependent phosphatidate cytidylyltransferase catalyzes the conversion of PA into CDP-diacylglycerol. Fifth, CDP-diacylglycerol--glycerol-3-phosphate 3-phosphatidyltransferase synthesizes phosphatidylglycerophosphate (PGP). Sixth, phosphatidylglycerophosphatase and protein-tyrosine phosphatase dephosphorylates PGP to form phosphatidylglycerol (PG). Last, cardiolipin synthase catalyzes the synthesis of cardiolipin by transferring a phosphatidyl group from a second CDP-diacylglycerol to PG. It requires a divalent metal cation cofactor.

Proteins:
Glycerol-3-phosphate dehydrogenase [NAD(+)], cytoplasmic (GPD1, P21695); 1-Acyl-sn-glycerol-3-phosphate acyltransferase epsilon (AGPAT5, Q9NUQ2); Phosphatidate cytidylyltransferase 2 (CDS2, O95674); CDP-diacylglycerol--glycerol-3-phosphate 3-phosphatidyltransferase, mitochondrial (PGS1, Q32NB8); Phosphatidylglycerophosphatase and protein-tyrosine phosphatase 1 (PTPMT1, Q8WUK0); Cardiolipin synthase (CRLS1, Q9UJA2); Glycerol-3-phosphate acyltransferase

Genes in the diagram:
GPAM

Metabolites:
Coenzyme A; Cytidine monophosphate; Cytidine triphosphate; Dihydroxyacetone phosphate; Glycerol 3-phosphate; Hydrogen Ion; Isotridecanoyl-CoA; LysoPA(i-13:0/0:0); NAD; NADH; PG(16:0/16:0); Phosphate; Pyrophosphate; Tetradecanoyl-CoA ; Water

Reactions among these elements:
1. Dihydroxyacetone phosphate + NADH => Glycerol 3-phosphate + NAD; catalysed by Glycerol-3-phosphate dehydrogenase [NAD(+)], cytoplasmic (GPD1)
2. Isotridecanoyl-CoA + Glycerol 3-phosphate => Coenzyme A + LysoPA(i-13:0/0:0); catalysed by Glycerol-3-phosphate acyltransferase (GPAM)

References:
PMID 16678169, PMID 21173190, PMID 22409430, PMID 18238778, PMID 16460752, PMID 24549054, PMID 7772607, PMID 14702039, PMID 17974005